# Triacylglycerol Degradation TG(20:0/18:3(6Z,9Z,12Z)/18:1(9Z)) (SMP0013535, PW014399)

Organism: Arabidopsis thaliana
Category: Metabolite Pathway / Metabolic

## Description
In higher plants, the primary seed storage reserve is triacylglycerol rather than carbohydrates. Thus, triacylglycerol degradation is an important pathway from which plants obtain energy for growth. First, triacylglycerol lipase, an enzyme localized to the oil body (storage vacuole) membrane, catalyzes the conversion of a triglyceride into a 1,2-diglyceride. Second, the predicted enzyme diglyceride lipase (coloured orange in the image) is theorized to catalyze the conversion of a 1,2-diglyceride iinto a 2-acylglycerol. Third, a 2-acylglycerol is spontaneously converted into a 1-monoglyceride. Fourth, acylhydrolase catalyzes the conversion of a 1-monoglyceride into glycerol. Fifth, glycerol kinase catalyzes the conversion of glycerol into glycerol 3-phosphate. Sixth, glycerol-3-phosphate dehydrogenase (coloured dark green in the image), localized to the mitochondrial inner membrane, catalyzes the conversion of glycerol 3-phosphate into glycerone phosphate.

## Proteins
glycerol kinase (NHO1, Q9M8L4); acylhydrolase (DSEL, O49523); glycerol 3-phosphate transporter (?, Z0Z000); glycerol-3-phosphate dehydrogenase (SDP6, Q9SS48); diglyceride lipase (?, Z0Z000); triacylglycerol lipase (SDP1, Q9LZA6)

## Metabolites
Adenosine diphosphate; Adenosine triphosphate; Arachidic acid; DG(20:0/18:3(6Z,9Z,12Z)/0:0); Gamma-Linolenic acid; Glycerol; Glycerol 3-phosphate; Glycerone phosphate; Hydrogen Ion; MG(0:0/18:3(6Z,9Z,12Z)/0:0); MG(18:3(6Z,9Z,12Z)/0:0/0:0); Oleic acid; TG(20:0/18:3(6Z,9Z,12Z)/18:1(9Z)); Water; an electron-transfer quinone; electron-transfer quinol

## Steps
1. Water + TG(20:0/18:3(6Z,9Z,12Z)/18:1(9Z)) => Oleic acid + Hydrogen Ion + DG(20:0/18:3(6Z,9Z,12Z)/0:0); catalysed by triacylglycerol lipase (SDP1); EC 3.1.1.3
2. Water + DG(20:0/18:3(6Z,9Z,12Z)/0:0) => Arachidic acid + MG(0:0/18:3(6Z,9Z,12Z)/0:0) + Hydrogen Ion; catalysed by diglyceride lipase (?); EC 3.1.1.34/3.1.1.79
3. MG(0:0/18:3(6Z,9Z,12Z)/0:0) => MG(18:3(6Z,9Z,12Z)/0:0/0:0); spontaneous
4. Water + MG(18:3(6Z,9Z,12Z)/0:0/0:0) => Glycerol + Gamma-Linolenic acid + Hydrogen Ion; catalysed by acylhydrolase (DSEL); EC 3.1.1.23
5. Glycerol + Adenosine triphosphate <=> Adenosine diphosphate + Hydrogen Ion + Glycerol 3-phosphate; catalysed by glycerol kinase (NHO1); EC 2.7.1.30
6. Transport: Glycerol 3-phosphate [Cytosol] => Glycerol 3-phosphate [Mitochondrial Inner Membrane]; transporter: glycerol 3-phosphate transporter (?)
7. Glycerol 3-phosphate + an electron-transfer quinone => Glycerone phosphate + electron-transfer quinol; catalysed by glycerol-3-phosphate dehydrogenase (SDP6); EC 1.1.5.3

## Linked pathways
diacylglycerol and triacylglycerol biosynthesis via TG(20:0/18:3(6Z,9Z,12Z)/18:1(9Z))

## References
PMID 22303259, PMID 21477884, PMID 14756771, PMID 12586344, PMID 11130712, PMID 27862469, PMID 11130713